A KEGG organism pathway
Organism: Vibrio antiquarius (Prokaryotes > Bacteria > other Gammaproteobacteria > Vibrio)
Genes are placed on KEGG's reference pathway by orthology. The organism may not use every step.

Reaction sequence 1:
Step 1: Acetyl-[acyl-carrier protein] + Malonyl-[acyl-carrier protein] => Acetoacetyl-[acp]. Acetyl-[acyl-carrier protein] + Malonyl-[acyl-carrier protein] <=> Acetoacetyl-[acp] + CO2 + Acyl-carrier protein (R04355, EC 2.3.1.179, 2.3.1.41). Catalysed by 3-oxoacyl-[acyl-carrier-protein] synthase I: VEA_002870, VEA_004075; 3-oxoacyl-[acyl-carrier-protein] synthase II: VEA_002998, VEA_004078.
Step 2: Acetoacetyl-[acp] => (3R)-3-Hydroxybutanoyl-[acyl-carrier protein]. (3R)-3-Hydroxybutanoyl-[acyl-carrier protein] + NADP+ <=> Acetoacetyl-[acp] + NADPH + H+ (R04533, EC 1.1.1.100). Catalysed by 3-oxoacyl-[acyl-carrier protein] reductase: VEA_000369, VEA_000603, VEA_001551, VEA_002996, VEA_003354, VEA_004077.
Step 3: (3R)-3-Hydroxybutanoyl-[acyl-carrier protein] => But-2-enoyl-[acyl-carrier protein]. (3R)-3-Hydroxybutanoyl-[acyl-carrier protein] <=> But-2-enoyl-[acyl-carrier protein] + H2O (R04428, EC 4.2.1.59). Catalysed by 3-hydroxyacyl-[acyl-carrier protein] dehydratase / trans-2-decenoyl-[acyl-carrier protein] isomerase: VEA_003443; 3-hydroxyacyl-[acyl-carrier-protein] dehydratase: VEA_002758.
Step 4: But-2-enoyl-[acyl-carrier protein] => Butyryl-[acp]. Butyryl-[acp] + NAD+ <=> But-2-enoyl-[acyl-carrier protein] + NADH + H+ (R04429, EC 1.3.1.9). Catalysed by enoyl-[acyl-carrier protein] reductase / trans-2-enoyl-CoA reductase (NAD+): VEA_000169, VEA_003764.
Step 5: Butyryl-[acp] + Malonyl-[acyl-carrier protein] => 3-Oxohexanoyl-[acp]. Butyryl-[acp] + Malonyl-[acyl-carrier protein] <=> 3-Oxohexanoyl-[acp] + CO2 + Acyl-carrier protein (R04952, EC 2.3.1.179, 2.3.1.41). Catalysed by 3-oxoacyl-[acyl-carrier-protein] synthase I: VEA_002870, VEA_004075; 3-oxoacyl-[acyl-carrier-protein] synthase II: VEA_002998, VEA_004078.
Step 6: 3-Oxohexanoyl-[acp] => (3R)-3-Hydroxyhexanoyl-[acyl-carrier protein]. (3R)-3-Hydroxyhexanoyl-[acyl-carrier protein] + NADP+ <=> 3-Oxohexanoyl-[acp] + NADPH + H+ (R04953, EC 1.1.1.100). Catalysed by 3-oxoacyl-[acyl-carrier protein] reductase: VEA_000369, VEA_000603, VEA_001551, VEA_002996, VEA_003354, VEA_004077.
Step 7: (3R)-3-Hydroxyhexanoyl-[acyl-carrier protein] => trans-Hex-2-enoyl-[acp]. (3R)-3-Hydroxyhexanoyl-[acyl-carrier protein] <=> trans-Hex-2-enoyl-[acp] + H2O (R04954, EC 4.2.1.59). Catalysed by 3-hydroxyacyl-[acyl-carrier protein] dehydratase / trans-2-decenoyl-[acyl-carrier protein] isomerase: VEA_003443; 3-hydroxyacyl-[acyl-carrier-protein] dehydratase: VEA_002758.
Step 8: trans-Hex-2-enoyl-[acp] => Hexanoyl-[acp]. Hexanoyl-[acp] + NAD+ <=> trans-Hex-2-enoyl-[acp] + NADH + H+ (R04955, EC 1.3.1.9). Catalysed by enoyl-[acyl-carrier protein] reductase / trans-2-enoyl-CoA reductase (NAD+): VEA_000169, VEA_003764.
Step 9: Hexanoyl-[acp] + Malonyl-[acyl-carrier protein] => 3-Oxooctanoyl-[acp]. Hexanoyl-[acp] + Malonyl-[acyl-carrier protein] <=> 3-Oxooctanoyl-[acp] + CO2 + Acyl-carrier protein (R04957, EC 2.3.1.179, 2.3.1.41). Catalysed by 3-oxoacyl-[acyl-carrier-protein] synthase I: VEA_002870, VEA_004075; 3-oxoacyl-[acyl-carrier-protein] synthase II: VEA_002998, VEA_004078.
Step 10: 3-Oxooctanoyl-[acp] => (3R)-3-Hydroxyoctanoyl-[acyl-carrier protein]. (3R)-3-Hydroxyoctanoyl-[acyl-carrier protein] + NADP+ <=> 3-Oxooctanoyl-[acp] + NADPH + H+ (R04536, EC 1.1.1.100). Catalysed by 3-oxoacyl-[acyl-carrier protein] reductase: VEA_000369, VEA_000603, VEA_001551, VEA_002996, VEA_003354, VEA_004077.
Step 11: (3R)-3-Hydroxyoctanoyl-[acyl-carrier protein] => trans-Oct-2-enoyl-[acp]. (3R)-3-Hydroxyoctanoyl-[acyl-carrier protein] <=> trans-Oct-2-enoyl-[acp] + H2O (R04537, EC 4.2.1.59). Catalysed by 3-hydroxyacyl-[acyl-carrier protein] dehydratase / trans-2-decenoyl-[acyl-carrier protein] isomerase: VEA_003443; 3-hydroxyacyl-[acyl-carrier-protein] dehydratase: VEA_002758.
Step 12: trans-Oct-2-enoyl-[acp] => Octanoyl-[acp]. Octanoyl-[acp] + NAD+ <=> trans-Oct-2-enoyl-[acp] + NADH + H+ (R04958, EC 1.3.1.9). Catalysed by enoyl-[acyl-carrier protein] reductase / trans-2-enoyl-CoA reductase (NAD+): VEA_000169, VEA_003764.
Step 13: Octanoyl-[acp] + Malonyl-[acyl-carrier protein] => 3-Oxodecanoyl-[acp]. Octanoyl-[acp] + Malonyl-[acyl-carrier protein] <=> 3-Oxodecanoyl-[acp] + CO2 + Acyl-carrier protein (R04960, EC 2.3.1.179, 2.3.1.41). Catalysed by 3-oxoacyl-[acyl-carrier-protein] synthase I: VEA_002870, VEA_004075; 3-oxoacyl-[acyl-carrier-protein] synthase II: VEA_002998, VEA_004078.
Step 14: 3-Oxodecanoyl-[acp] => (3R)-3-Hydroxydecanoyl-[acyl-carrier protein]. (3R)-3-Hydroxydecanoyl-[acyl-carrier protein] + NADP+ <=> 3-Oxodecanoyl-[acp] + NADPH (R04534, EC 1.1.1.100). Catalysed by 3-oxoacyl-[acyl-carrier protein] reductase: VEA_000369, VEA_000603, VEA_001551, VEA_002996, VEA_003354, VEA_004077.
Step 15: (3R)-3-Hydroxydecanoyl-[acyl-carrier protein] => trans-Dec-2-enoyl-[acp]. (3R)-3-Hydroxydecanoyl-[acyl-carrier protein] <=> trans-Dec-2-enoyl-[acp] + H2O (R04535, EC 4.2.1.59). Catalysed by 3-hydroxyacyl-[acyl-carrier protein] dehydratase / trans-2-decenoyl-[acyl-carrier protein] isomerase: VEA_003443; 3-hydroxyacyl-[acyl-carrier-protein] dehydratase: VEA_002758.
Step 16: trans-Dec-2-enoyl-[acp] => Decanoyl-[acp]. Decanoyl-[acp] + NAD+ <=> trans-Dec-2-enoyl-[acp] + NADH + H+ (R04961, EC 1.3.1.9). Catalysed by enoyl-[acyl-carrier protein] reductase / trans-2-enoyl-CoA reductase (NAD+): VEA_000169, VEA_003764.
Step 17: Decanoyl-[acp] + Malonyl-[acyl-carrier protein] => 3-Oxododecanoyl-[acp]. Decanoyl-[acp] + Malonyl-[acyl-carrier protein] <=> 3-Oxododecanoyl-[acp] + CO2 + Acyl-carrier protein (R04963, EC 2.3.1.179, 2.3.1.41). Catalysed by 3-oxoacyl-[acyl-carrier-protein] synthase I: VEA_002870, VEA_004075; 3-oxoacyl-[acyl-carrier-protein] synthase II: VEA_002998, VEA_004078.
Step 18: 3-Oxododecanoyl-[acp] => (3R)-3-Hydroxydodecanoyl-[acyl-carrier protein]. (3R)-3-Hydroxydodecanoyl-[acyl-carrier protein] + NADP+ <=> 3-Oxododecanoyl-[acp] + NADPH + H+ (R04964, EC 1.1.1.100). Catalysed by 3-oxoacyl-[acyl-carrier protein] reductase: VEA_000369, VEA_000603, VEA_001551, VEA_002996, VEA_003354, VEA_004077.
Step 19: (3R)-3-Hydroxydodecanoyl-[acyl-carrier protein] => trans-Dodec-2-enoyl-[acp]. (3R)-3-Hydroxydodecanoyl-[acyl-carrier protein] <=> trans-Dodec-2-enoyl-[acp] + H2O (R04965, EC 4.2.1.59). Catalysed by 3-hydroxyacyl-[acyl-carrier protein] dehydratase / trans-2-decenoyl-[acyl-carrier protein] isomerase: VEA_003443; 3-hydroxyacyl-[acyl-carrier-protein] dehydratase: VEA_002758.
Step 20: trans-Dodec-2-enoyl-[acp] => Dodecanoyl-[acyl-carrier protein]. Dodecanoyl-[acyl-carrier protein] + NAD+ <=> trans-Dodec-2-enoyl-[acp] + NADH + H+ (R04724, EC 1.3.1.9). Catalysed by enoyl-[acyl-carrier protein] reductase / trans-2-enoyl-CoA reductase (NAD+): VEA_000169, VEA_003764.
Step 21: Dodecanoyl-[acyl-carrier protein] + Malonyl-[acyl-carrier protein] => 3-Oxotetradecanoyl-[acp]. Dodecanoyl-[acyl-carrier protein] + Malonyl-[acyl-carrier protein] <=> 3-Oxotetradecanoyl-[acp] + CO2 + Acyl-carrier protein (R04726, EC 2.3.1.179, 2.3.1.41). Catalysed by 3-oxoacyl-[acyl-carrier-protein] synthase I: VEA_002870, VEA_004075; 3-oxoacyl-[acyl-carrier-protein] synthase II: VEA_002998, VEA_004078.
Step 22: 3-Oxotetradecanoyl-[acp] => (3R)-3-Hydroxytetradecanoyl-[acyl-carrier protein]. (3R)-3-Hydroxytetradecanoyl-[acyl-carrier protein] + NADP+ <=> 3-Oxotetradecanoyl-[acp] + NADPH + H+ (R04566, EC 1.1.1.100). Catalysed by 3-oxoacyl-[acyl-carrier protein] reductase: VEA_000369, VEA_000603, VEA_001551, VEA_002996, VEA_003354, VEA_004077.
Step 23: (3R)-3-Hydroxytetradecanoyl-[acyl-carrier protein] => trans-Tetradec-2-enoyl-[acp]. (3R)-3-Hydroxytetradecanoyl-[acyl-carrier protein] <=> trans-Tetradec-2-enoyl-[acp] + H2O (R04568, EC 4.2.1.59). Catalysed by 3-hydroxyacyl-[acyl-carrier protein] dehydratase / trans-2-decenoyl-[acyl-carrier protein] isomerase: VEA_003443; 3-hydroxyacyl-[acyl-carrier-protein] dehydratase: VEA_002758.
Step 24: trans-Tetradec-2-enoyl-[acp] => Tetradecanoyl-[acp]. Tetradecanoyl-[acp] + NAD+ <=> trans-Tetradec-2-enoyl-[acp] + NADH + H+ (R04966, EC 1.3.1.9). Catalysed by enoyl-[acyl-carrier protein] reductase / trans-2-enoyl-CoA reductase (NAD+): VEA_000169, VEA_003764.
Step 25: Tetradecanoyl-[acp] + Malonyl-[acyl-carrier protein] => 3-Oxohexadecanoyl-[acp]. Tetradecanoyl-[acp] + Malonyl-[acyl-carrier protein] <=> 3-Oxohexadecanoyl-[acp] + CO2 + Acyl-carrier protein (R04968, EC 2.3.1.179, 2.3.1.41). Catalysed by 3-oxoacyl-[acyl-carrier-protein] synthase I: VEA_002870, VEA_004075; 3-oxoacyl-[acyl-carrier-protein] synthase II: VEA_002998, VEA_004078.
Step 26: 3-Oxohexadecanoyl-[acp] => (3R)-3-Hydroxypalmitoyl-[acyl-carrier protein]. (3R)-3-Hydroxypalmitoyl-[acyl-carrier protein] + NADP+ <=> 3-Oxohexadecanoyl-[acp] + NADPH + H+ (R04543, EC 1.1.1.100). Catalysed by 3-oxoacyl-[acyl-carrier protein] reductase: VEA_000369, VEA_000603, VEA_001551, VEA_002996, VEA_003354, VEA_004077.
Step 27: (3R)-3-Hydroxypalmitoyl-[acyl-carrier protein] => trans-Hexadec-2-enoyl-[acp]. (3R)-3-Hydroxypalmitoyl-[acyl-carrier protein] <=> trans-Hexadec-2-enoyl-[acp] + H2O (R04544, EC 4.2.1.59). Catalysed by 3-hydroxyacyl-[acyl-carrier protein] dehydratase / trans-2-decenoyl-[acyl-carrier protein] isomerase: VEA_003443; 3-hydroxyacyl-[acyl-carrier-protein] dehydratase: VEA_002758.
Step 28: trans-Hexadec-2-enoyl-[acp] => Hexadecanoyl-[acp]. Hexadecanoyl-[acp] + NAD+ <=> trans-Hexadec-2-enoyl-[acp] + NADH + H+ (R04969, EC 1.3.1.9). Catalysed by enoyl-[acyl-carrier protein] reductase / trans-2-enoyl-CoA reductase (NAD+): VEA_000169, VEA_003764.

Reaction sequence 2 (genes listed for only part of it):
Step 1: Palmitoyl-CoA => trans-Hexadec-2-enoyl-CoA. Palmitoyl-CoA + FAD <=> trans-Hexadec-2-enoyl-CoA + FADH2 (R01279, EC 1.3.99.-). Catalysed by acyl-CoA dehydrogenase: VEA_002777, VEA_003765.
Step 2: trans-Hexadec-2-enoyl-CoA <=> (S)-3-Hydroxyhexadecanoyl-CoA. (S)-3-Hydroxyhexadecanoyl-CoA <=> trans-Hexadec-2-enoyl-CoA + H2O (R04738, EC 4.2.1.17). Catalysed by 3-hydroxyacyl-CoA dehydrogenase / enoyl-CoA hydratase / 3-hydroxybutyryl-CoA epimerase: VEA_002857; 3-hydroxyacyl-CoA dehydrogenase / enoyl-CoA hydratase / 3-hydroxybutyryl-CoA epimerase / enoyl-CoA isomerase: VEA_001988.
Step 3: (S)-3-Hydroxyhexadecanoyl-CoA <=> 3-Oxopalmitoyl-CoA. (S)-3-Hydroxyhexadecanoyl-CoA + NAD+ <=> 3-Oxopalmitoyl-CoA + NADH + H+ (R04737, EC 1.1.1.35). Catalysed by 3-hydroxyacyl-CoA dehydrogenase / enoyl-CoA hydratase / 3-hydroxybutyryl-CoA epimerase: VEA_002857; 3-hydroxyacyl-CoA dehydrogenase / enoyl-CoA hydratase / 3-hydroxybutyryl-CoA epimerase / enoyl-CoA isomerase: VEA_001988.
Step 4: 3-Oxopalmitoyl-CoA <=> Tetradecanoyl-CoA + Acetyl-CoA. Tetradecanoyl-CoA + Acetyl-CoA <=> CoA + 3-Oxopalmitoyl-CoA (R03991, EC 2.3.1.16). Catalysed by acetyl-CoA acyltransferase: VEA_001989, VEA_002856.
Step 5: Tetradecanoyl-CoA => trans-Tetradec-2-enoyl-CoA. Tetradecanoyl-CoA + FAD <=> trans-Tetradec-2-enoyl-CoA + FADH2 (R03990, EC 1.3.99.-). Catalysed by acyl-CoA dehydrogenase: VEA_002777, VEA_003765.
Step 6: trans-Tetradec-2-enoyl-CoA <=> (S)-3-Hydroxytetradecanoyl-CoA. (S)-3-Hydroxytetradecanoyl-CoA <=> trans-Tetradec-2-enoyl-CoA + H2O (R04740, EC 4.2.1.17). Catalysed by 3-hydroxyacyl-CoA dehydrogenase / enoyl-CoA hydratase / 3-hydroxybutyryl-CoA epimerase: VEA_002857; 3-hydroxyacyl-CoA dehydrogenase / enoyl-CoA hydratase / 3-hydroxybutyryl-CoA epimerase / enoyl-CoA isomerase: VEA_001988.
Step 7: (S)-3-Hydroxytetradecanoyl-CoA <=> 3-Oxotetradecanoyl-CoA. (S)-3-Hydroxytetradecanoyl-CoA + NAD+ <=> 3-Oxotetradecanoyl-CoA + NADH (R04739, EC 1.1.1.35). Catalysed by 3-hydroxyacyl-CoA dehydrogenase / enoyl-CoA hydratase / 3-hydroxybutyryl-CoA epimerase: VEA_002857; 3-hydroxyacyl-CoA dehydrogenase / enoyl-CoA hydratase / 3-hydroxybutyryl-CoA epimerase / enoyl-CoA isomerase: VEA_001988.
Step 8: 3-Oxotetradecanoyl-CoA <=> Lauroyl-CoA + Acetyl-CoA. Lauroyl-CoA + Acetyl-CoA <=> CoA + 3-Oxotetradecanoyl-CoA (R03858, EC 2.3.1.16). Catalysed by acetyl-CoA acyltransferase: VEA_001989, VEA_002856.
Step 9: Lauroyl-CoA => 2-trans-Dodecenoyl-CoA. Lauroyl-CoA + FAD <=> 2-trans-Dodecenoyl-CoA + FADH2 (R03857, EC 1.3.99.-). Catalysed by acyl-CoA dehydrogenase: VEA_002777, VEA_003765.
Step 10: 2-trans-Dodecenoyl-CoA <=> (S)-3-Hydroxydodecanoyl-CoA. (S)-3-Hydroxydodecanoyl-CoA <=> 2-trans-Dodecenoyl-CoA + H2O (R04170, EC 4.2.1.17). Catalysed by 3-hydroxyacyl-CoA dehydrogenase / enoyl-CoA hydratase / 3-hydroxybutyryl-CoA epimerase: VEA_002857; 3-hydroxyacyl-CoA dehydrogenase / enoyl-CoA hydratase / 3-hydroxybutyryl-CoA epimerase / enoyl-CoA isomerase: VEA_001988.
Step 11: (S)-3-Hydroxydodecanoyl-CoA <=> 3-Oxododecanoyl-CoA. (S)-3-Hydroxydodecanoyl-CoA + NAD+ <=> 3-Oxododecanoyl-CoA + NADH + H+ (R04741, EC 1.1.1.35). Catalysed by 3-hydroxyacyl-CoA dehydrogenase / enoyl-CoA hydratase / 3-hydroxybutyryl-CoA epimerase: VEA_002857; 3-hydroxyacyl-CoA dehydrogenase / enoyl-CoA hydratase / 3-hydroxybutyryl-CoA epimerase / enoyl-CoA isomerase: VEA_001988.
Step 12: 3-Oxododecanoyl-CoA <=> Decanoyl-CoA + Acetyl-CoA. Decanoyl-CoA + Acetyl-CoA <=> CoA + 3-Oxododecanoyl-CoA (R04742, EC 2.3.1.16). Catalysed by acetyl-CoA acyltransferase: VEA_001989, VEA_002856.
Step 13: Decanoyl-CoA => trans-Dec-2-enoyl-CoA. Decanoyl-CoA + FAD <=> trans-Dec-2-enoyl-CoA + FADH2 (R04754, EC 1.3.99.-). Catalysed by acyl-CoA dehydrogenase: VEA_002777, VEA_003765.
Step 14: trans-Dec-2-enoyl-CoA <=> (S)-Hydroxydecanoyl-CoA. (S)-Hydroxydecanoyl-CoA <=> trans-Dec-2-enoyl-CoA + H2O (R04744, EC 4.2.1.17). Catalysed by 3-hydroxyacyl-CoA dehydrogenase / enoyl-CoA hydratase / 3-hydroxybutyryl-CoA epimerase: VEA_002857; 3-hydroxyacyl-CoA dehydrogenase / enoyl-CoA hydratase / 3-hydroxybutyryl-CoA epimerase / enoyl-CoA isomerase: VEA_001988.
Step 15: (S)-Hydroxydecanoyl-CoA <=> 3-Oxodecanoyl-CoA. Reaction R04743. No gene is listed for this step.
Step 16: 3-Oxodecanoyl-CoA <=> Octanoyl-CoA + Acetyl-CoA. Octanoyl-CoA + Acetyl-CoA <=> CoA + 3-Oxodecanoyl-CoA (R03778, EC 2.3.1.16). Catalysed by acetyl-CoA acyltransferase: VEA_001989, VEA_002856.
Step 17: Octanoyl-CoA => trans-Oct-2-enoyl-CoA. Octanoyl-CoA + FAD <=> trans-Oct-2-enoyl-CoA + FADH2 (R03777, EC 1.3.99.-). Catalysed by acyl-CoA dehydrogenase: VEA_002777, VEA_003765.
Step 18: trans-Oct-2-enoyl-CoA <=> (S)-3-Hydroxyoctanoyl-CoA. (S)-3-Hydroxyoctanoyl-CoA <=> trans-Oct-2-enoyl-CoA + H2O (R04746, EC 4.2.1.17). Catalysed by 3-hydroxyacyl-CoA dehydrogenase / enoyl-CoA hydratase / 3-hydroxybutyryl-CoA epimerase: VEA_002857; 3-hydroxyacyl-CoA dehydrogenase / enoyl-CoA hydratase / 3-hydroxybutyryl-CoA epimerase / enoyl-CoA isomerase: VEA_001988.
Step 19: (S)-3-Hydroxyoctanoyl-CoA <=> 3-Oxooctanoyl-CoA. (S)-3-Hydroxyoctanoyl-CoA + NAD+ <=> 3-Oxooctanoyl-CoA + NADH + H+ (R04745, EC 1.1.1.35). Catalysed by 3-hydroxyacyl-CoA dehydrogenase / enoyl-CoA hydratase / 3-hydroxybutyryl-CoA epimerase: VEA_002857; 3-hydroxyacyl-CoA dehydrogenase / enoyl-CoA hydratase / 3-hydroxybutyryl-CoA epimerase / enoyl-CoA isomerase: VEA_001988.
Step 20: 3-Oxooctanoyl-CoA <=> Hexanoyl-CoA + Acetyl-CoA. Hexanoyl-CoA + Acetyl-CoA <=> CoA + 3-Oxooctanoyl-CoA (R04747, EC 2.3.1.16). Catalysed by acetyl-CoA acyltransferase: VEA_001989, VEA_002856.
Step 21: Hexanoyl-CoA => trans-Hex-2-enoyl-CoA. Hexanoyl-CoA + FAD <=> trans-Hex-2-enoyl-CoA + FADH2 (R04751, EC 1.3.99.-). Catalysed by acyl-CoA dehydrogenase: VEA_002777, VEA_003765.
Step 22: trans-Hex-2-enoyl-CoA <=> (S)-Hydroxyhexanoyl-CoA. (S)-Hydroxyhexanoyl-CoA <=> trans-Hex-2-enoyl-CoA + H2O (R04749, EC 4.2.1.17). Catalysed by 3-hydroxyacyl-CoA dehydrogenase / enoyl-CoA hydratase / 3-hydroxybutyryl-CoA epimerase: VEA_002857; 3-hydroxyacyl-CoA dehydrogenase / enoyl-CoA hydratase / 3-hydroxybutyryl-CoA epimerase / enoyl-CoA isomerase: VEA_001988.
Step 23: (S)-Hydroxyhexanoyl-CoA <=> 3-Oxohexanoyl-CoA. (S)-Hydroxyhexanoyl-CoA + NAD+ <=> 3-Oxohexanoyl-CoA + NADH + H+ (R04748, EC 1.1.1.35). Catalysed by 3-hydroxyacyl-CoA dehydrogenase / enoyl-CoA hydratase / 3-hydroxybutyryl-CoA epimerase: VEA_002857; 3-hydroxyacyl-CoA dehydrogenase / enoyl-CoA hydratase / 3-hydroxybutyryl-CoA epimerase / enoyl-CoA isomerase: VEA_001988.
Step 24: 3-Oxohexanoyl-CoA <=> Butanoyl-CoA + Acetyl-CoA. Acetyl-CoA + Butanoyl-CoA <=> CoA + 3-Oxohexanoyl-CoA (R01177, EC 2.3.1.16, 2.3.1.9). Catalysed by acetyl-CoA C-acetyltransferase: VEA_000375, VEA_000519, VEA_001545; acetyl-CoA acyltransferase: VEA_001989, VEA_002856.
Step 25: Butanoyl-CoA <=> Crotonoyl-CoA. Butanoyl-CoA + FAD <=> FADH2 + Crotonoyl-CoA (R01175, EC 1.3.99.-). Catalysed by acyl-CoA dehydrogenase: VEA_002777, VEA_003765.
Step 26: Crotonoyl-CoA <=> (S)-3-Hydroxybutanoyl-CoA. (S)-3-Hydroxybutanoyl-CoA <=> Crotonoyl-CoA + H2O (R03026, EC 4.2.1.17). Catalysed by 3-hydroxyacyl-CoA dehydrogenase / enoyl-CoA hydratase / 3-hydroxybutyryl-CoA epimerase: VEA_002857; 3-hydroxyacyl-CoA dehydrogenase / enoyl-CoA hydratase / 3-hydroxybutyryl-CoA epimerase / enoyl-CoA isomerase: VEA_001988.
Step 27: (S)-3-Hydroxybutanoyl-CoA <=> Acetoacetyl-CoA. (S)-3-Hydroxybutanoyl-CoA + NAD+ <=> Acetoacetyl-CoA + NADH + H+ (R01975, EC 1.1.1.35). Catalysed by 3-hydroxyacyl-CoA dehydrogenase / enoyl-CoA hydratase / 3-hydroxybutyryl-CoA epimerase: VEA_002857; 3-hydroxyacyl-CoA dehydrogenase / enoyl-CoA hydratase / 3-hydroxybutyryl-CoA epimerase / enoyl-CoA isomerase: VEA_001988.
Step 28: Acetoacetyl-CoA <=> Acetyl-CoA. 2 Acetyl-CoA <=> CoA + Acetoacetyl-CoA (R00238, EC 2.3.1.16, 2.3.1.9). Catalysed by acetyl-CoA C-acetyltransferase: VEA_000375, VEA_000519, VEA_001545; acetyl-CoA acyltransferase: VEA_001989, VEA_002856.

Reaction sequence 3 (genes listed for only part of it):
Step 1: Acetyl-CoA => Malonyl-CoA. ATP + Acetyl-CoA + HCO3- <=> ADP + Orthophosphate + Malonyl-CoA (R00742, EC 6.4.1.2). Catalysed by acetyl-CoA carboxylase, biotin carboxylase subunit: VEA_002196; acetyl-CoA carboxylase carboxyl transferase subunit alpha: VEA_002763; acetyl-CoA carboxylase carboxyl transferase subunit beta: VEA_001370, VEA_002875; acetyl-CoA carboxylase biotin carboxyl carrier protein: VEA_002197.
Step 2: Malonyl-CoA => Malonyl-[acyl-carrier protein]. Malonyl-CoA + Acyl-carrier protein <=> CoA + Malonyl-[acyl-carrier protein] (R01626, EC 2.3.1.39). Catalysed by [acyl-carrier-protein] S-malonyltransferase: VEA_002995.
Step 3: From the substrate of step 1: Acetyl-CoA => Acetyl-[acyl-carrier protein]. Reaction R01624. No gene is listed for this step.
Step 4: Acetyl-[acyl-carrier protein] + Malonyl-[acyl-carrier protein] => Acetoacetyl-[acp]. Reaction R04355 (VEA_002870, VEA_004075, VEA_002998, VEA_004078), as in step 1 of reaction sequence 1.
  Alternative to steps 3-4: Acetyl-CoA + Malonyl-[acyl-carrier protein] => Acetoacetyl-[acp]. Acetyl-CoA + Malonyl-[acyl-carrier protein] <=> Acetoacetyl-[acp] + CoA + CO2 (R10707, EC 2.3.1.180). Catalysed by 3-oxoacyl-[acyl-carrier-protein] synthase III: VEA_000084, VEA_002735, VEA_002994.

Further reactions:
  Hexadecanoic acid => Palmitoyl-CoA. ATP + Hexadecanoic acid + CoA <=> AMP + Palmitoyl-CoA + Diphosphate (R01280, EC 6.2.1.3). Catalysed by long-chain-fatty-acid---CoA ligase: VEA_000403, VEA_001650, VEA_003081, VEA_004090.
  Hexadecanoyl-[acp] => 3-Oxostearoyl-[acp]. Hexadecanoyl-[acp] + Malonyl-[acyl-carrier protein] <=> 3-Oxostearoyl-[acp] + Acyl-carrier protein + CO2 (R07762, EC 2.3.1.179, 2.3.1.41). Catalysed by 3-oxoacyl-[acyl-carrier-protein] synthase I: VEA_002870, VEA_004075; 3-oxoacyl-[acyl-carrier-protein] synthase II: VEA_002998, VEA_004078.
  3-Oxostearoyl-[acp] => (3R)-3-Hydroxyoctadecanoyl-[acyl-carrier protein]. 3-Oxostearoyl-[acp] + NADPH + H+ <=> (3R)-3-Hydroxyoctadecanoyl-[acyl-carrier protein] + NADP+ (R07763, EC 1.1.1.100). Catalysed by 3-oxoacyl-[acyl-carrier protein] reductase: VEA_000369, VEA_000603, VEA_001551, VEA_002996, VEA_003354, VEA_004077.
  (3R)-3-Hydroxyoctadecanoyl-[acyl-carrier protein] => (2E)-Octadecenoyl-[acp]. (3R)-3-Hydroxyoctadecanoyl-[acyl-carrier protein] <=> (2E)-Octadecenoyl-[acp] + H2O (R07764, EC 2.3.1.-, 4.2.1.-). Catalysed by 3-hydroxyacyl-[acyl-carrier-protein] dehydratase: VEA_002758.
  Links Stearoyl-CoA and Oleoyl-CoA. Stearoyl-CoA + 2 Ferrocytochrome b5 + Oxygen + 2 H+ <=> Oleoyl-CoA + 2 Ferricytochrome b5 + 2 H2O (R02222, EC 1.14.19.1). Catalysed by stearoyl-CoA desaturase (Delta-9 desaturase): VEA_000292.

Name of this pathway: Fatty acid metabolism - Vibrio antiquarius
KEGG pathway vex01212
Class: Pathway map

Modules complete in this genome:
  beta-Oxidation, acyl-CoA synthesis (M00086)
  Fatty acid biosynthesis, initiation (M00082)
  Fatty acid biosynthesis, elongation (M00083)
  beta-Oxidation (M00087)
